iFF708 (Sophlechim/Modelagem-in-silico-de-plataformas-microbianas-em-escala-gen-mica): Proteins, peptides and amino acids metabolism
Organism: Saccharomyces cerevisiae S288C
3 reactions and 3 genes.

reaction | equation | compartment | EC | gene rule | PMID
NMT1: Glycylpeptide N-tetradecanoyltransferase | myristoyl-CoA_C35H62N7O17P3S + glycylpeptide_C4H7N2O3R => coenzyme A_C21H36N7O16P3S + N-tetradecanoylglycylpeptide_C18H33N2O4R | cytosol | 2.3.1.97 | NMT1 | -
NAT1: N-terminal acetyltransferase A complex subunit NAT1 | acetyl-CoA_C23H38N7O17P3S + peptide => Nalpha-acetylpeptide + coenzyme A_C21H36N7O16P3S | cytosol | 2.3.1.88 | NAT1 | -
NAT2: N-terminal acetyltransferase 2 | acetyl-CoA_C23H38N7O17P3S + peptide => Nalpha-acetylpeptide + coenzyme A_C21H36N7O16P3S | cytosol | 2.3.1.88 | NAT2 | -

Genes: NMT1, NAT1, NAT2